Galactose metabolism in Salmonella enterica subsp enterica serovar Enteritidis str SARB17
Subsystem of AGORA2 Salmonella enterica subsp enterica serovar Enteritidis str SARB17, a genome-scale metabolic model of Salmonella enterica subsp enterica serovar Enteritidis str SARB17, version 2.01. It holds 12 reactions and 20 genes.

1. galactose-6-phosphate isomerase (GAL6PI), EC 5.3.1.26
   6-Phospho-D-galactose <=> D-Tagatose 6-phosphate  (cytosol)
   Genes: WP_000151693.1 or SEEERB17_RS26075

2. Galactitol-1-phosphate dehydrogenase (GLTPD), EC 1.1.1.251
   Galactitol 1-phosphate + NAD+ <=> H+ + NADH + D-Tagatose 6-phosphate  (cytosol)
   Genes: (WP_000844174.1 or SEEERB17_RS44700) or (WP_000844174.1 or SEEERB17_RS44700)

3. galactonate dehydratase (GALCTND), EC 4.2.1.6
   D-Galactonate => 2-Dehydro-3-deoxy-D-galactonate + H2O  (cytosol)
   Genes: SEEERB17_RS46970 or SEEERB17_RS46970

4. 2-dehydro-3-deoxygalactonokinase (DDGALK), EC 2.7.1.58
   2-Dehydro-3-deoxy-D-galactonate + ATP => 2-Dehydro-3-deoxy-D-galactonate 6-phosphate + ADP + H+  (cytosol)
   Genes: SEEERB17_RS46980

5. 2-dehydro-3-deoxy-6-phosphogalactonate aldolase (DDPGALA), EC 4.1.2.21
   2-Dehydro-3-deoxy-D-galactonate 6-phosphate <=> Glyceraldehyde 3-phosphate + Pyruvate  (cytosol)
   Genes: SEEERB17_RS46975 or SEEERB17_RS42270

6. Galactokinase (GALK), EC 2.7.1.6
   ATP + D-Galactose => ADP + D-galactopyranose 1-phosphate + H+  (cytosol)
   Genes: SEEERB17_RS44950 or WP_001728868.1

7. Galactose-1-Phosphate Uridylyltransferase (GALT), EC 2.7.7.10, 2.7.7.64
   D-galactopyranose 1-phosphate + H+ + UTP <=> Diphosphate + UDP-D-galactose(2-)  (cytosol)
   Genes: WP_001728867.1 or SEEERB17_RS44945

8. UDPglucose 4-Epimerase (UDPG4E), EC 5.1.3.2
   UDPglucose <=> UDP-D-galactose(2-)  (cytosol)
   Genes: WP_001265465.1 or SEEERB17_RS46490 or SEEERB17_RS44940

9. UDPglucose-Hexose-1-Phosphate Uridylyltransferase (UGLT), EC 2.7.7.12
   D-galactopyranose 1-phosphate + UDPglucose <=> D-Glucose 1-phosphate + UDP-D-galactose(2-)  (cytosol)

10. UTP-Glucose-1-Phosphate Uridylyltransferase (GALU), EC 2.7.7.9
   D-Glucose 1-phosphate + H+ + UTP <=> Diphosphate + UDPglucose  (cytosol)
   Genes: SEEERB17_RS46450 or WP_000729450.1 or WP_000981469.1 or SEEERB17_RS30345

11. galactitol-1-phosphate:NAD+ oxidoreductase (GTLPOR)
   Galactitol 1-phosphate + NAD+ <=> L-Tagatose 6-phosphate + NADH  (cytosol)
   Genes: WP_000844174.1 or SEEERB17_RS44700

12. 1,4-Lactone hydroxyacylhydrolase (LHAH)
   1,4-Lactone + H2O <=> 4-Hydroxyacid + H+  (cytosol)
   Genes: WP_001727793.1

Genes: SEEERB17_RS46980, SEEERB17_RS46975, SEEERB17_RS42270, WP_000151693.1, SEEERB17_RS26075, SEEERB17_RS46970, SEEERB17_RS44950, WP_001728868.1, WP_001728867.1, SEEERB17_RS44945, SEEERB17_RS46450, WP_000729450.1, WP_000981469.1, SEEERB17_RS30345, WP_000844174.1, SEEERB17_RS44700, WP_001727793.1, WP_001265465.1, SEEERB17_RS46490, SEEERB17_RS44940